Methionine Metabolism in an organism or community that the file does not name
Subsystem of SRR9275565.asm1 (Gibbons-Lab/2021_microbiome_course_data), a genome-scale metabolic model of an organism or community that the file does not name. It holds 26 reactions and 21 genes.
The model file names no subsystems; reactions are grouped by the subsystem or pathway that their identifiers have in BiGG, VMH, KEGG or MetaCyc, so a group may be only a fragment of its pathway.

- 1,2-Dihydroxy-5-(methylthio)pent-1-en-3-one + O2 => 4-Methylthio-2-oxobutanoate + Formate + H+ in the cytosol. Acireductone dioxygenase (EC 1.13.11.54), no gene assigned.
- 4-Methylthio-2-oxobutanoate + L-Glutamate <=> 2-Oxoglutarate + H+ + L-Methionine in the cytosol. Methionine transaminase (EC 2.6.1.5, 2.6.1.57), encoded by k141_70_12.
- ATP + H2O + L-Methionine => S-Adenosyl-L-methionine + Phosphate + Diphosphate in the cytosol. Methionine adenosyltransferase (EC 2.5.1.6), encoded by k141_752_11 or (k141_524_25 and k141_752_11).
- S-Adenosyl-L-methionine + Cytosine <=> 5-Methylcytosine + S-Adenosyl-L-homocysteine + H+ in the cytosol. Cytosine 5 methyltransferase (EC 2.1.1.37), encoded by k141_668_66.
- S-Adenosyl-L-homocysteine + H2O => Adenine + S-Ribosyl-L-homocysteine in the cytosol. S-adenosylhomocysteine nucleosidase (EC 3.2.2.9), encoded by k141_1147_67 or k141_350_170.
- S-Ribosyl-L-homocysteine => 4,5-dihydroxy-2,3-pentanedione + L-Homocysteine in the cytosol. S-ribosylhomocysteine cleavage enzyme (EC 4.4.1.21), encoded by k141_1147_68.
- S-Adenosyl-L-homocysteine + H2O <=> Adenosine + L-Homocysteine in the cytosol. Adenosylhomocysteinase (EC 3.3.1.1), no gene assigned.
- L-Homocysteine + L-Serine => L-Cystathionine + H2O in the cytosol. Cystathionine beta synthase (EC 4.2.1.22), encoded by k141_388_203.
- L-Cystathionine + H2O => 2-Oxobutanoate + L-Cysteine + Ammonium in the cytosol. Cystathionine g lyase (EC 4.4.1.1), encoded by k141_388_30.
- O Acetyl L homoserine + L-Cysteine <=> Acetate + L-Cystathionine + H+ in the cytosol. Metb1 (rev) (EC 2.5.1.48), encoded by k141_388_30.
- Acetate + H+ + L-Homocysteine + Sulfite + Oxidized thioredoxin => O Acetyl L homoserine + Reduced thioredoxin + Thiosulfate in the cytosol. HCYSS2, encoded by k141_388_30.
- O Acetyl L homoserine + Methanethiol => Acetate + H+ + L-Methionine in the cytosol. O acetylhomoserine  thiol  lyase (EC 2.5.1.49), encoded by k141_388_30 or (k141_1194_30 and k141_388_203).
- H2O + L-Methionine => 2-Oxobutanoate + Methanethiol + Ammonium in the cytosol. Methionine g lyase (EC 4.4.1.11), encoded by k141_1194_30 or k141_388_30.
- L-Homocysteine + 5 Methyltetrahydropteroyltri L glutamate C25H36N8O12 <=> Tetrahydropteroyltri L glutamate C24H34N8O12 + L-Methionine in the cytosol. MS_1, encoded by k141_524_18.
- O Acetyl L homoserine + Hydrogen sulfide => Acetate + H+ + L-Homocysteine in the cytosol. O acetylhomoserine  thiol  lyase (EC 2.5.1.49), encoded by k141_1194_30 or k141_388_30.
- S-Adenosyl-L-methionine + L-Homocysteine => S-Adenosyl-L-homocysteine + H+ + L-Methionine in the cytosol. Homocysteine S-methyltransferase (EC 2.1.1.10), encoded by k141_1194_155 or k141_350_177.
- 5-Methyltetrahydrofolate + L-Homocysteine => H+ + L-Methionine + 5,6,7,8-Tetrahydrofolate in the cytosol. Methionine synthase (EC 2.1.1.13), encoded by k141_1194_155 or k141_726_67.
- Hydrogen sulfide + O-Succinyl-L-homoserine <=> L-Homocysteine + Succinate + H+ in the cytosol. O succinylhomoserine lyase  H2S (EC 2.5.1.-, 2.5.1.48), encoded by k141_1194_30 or k141_388_30.
- Hydrogen sulfide + O-Succinyl-L-homoserine <=> H+ + L-Homocysteine + Succinate in the cytosol. O-succinylhomoserine lyase (H2S) (EC 2.5.1.-, 2.5.1.48), encoded by k141_388_30.
- L-Methionine Sulfoxide + Reduced thioredoxin => H2O + L-Methionine + Oxidized thioredoxin in the cytosol. L-methionine-S-oxide reductase (EC 1.8.4.13, 1.8.4.14), encoded by k141_534_71 or k141_894_43 or (k141_336_140 and k141_534_71) or (k141_336_140 and k141_726_77) or (k141_534_71 and k141_894_43) or (k141_726_77 and k141_894_43).
- L-methionine-R-sulfoxide + Reduced thioredoxin => H2O + L-Methionine + Oxidized thioredoxin in the cytosol. L-methionine-R-sulfoxide reductase (EC 1.8.4.14), encoded by k141_534_71 or k141_894_43 or (k141_336_140 and k141_534_71) or (k141_336_140 and k141_726_77) or (k141_534_71 and k141_894_43) or (k141_726_77 and k141_894_43).
- L-Cystathionine + H2O => L-Homocysteine + Ammonium + Pyruvate in the cytosol. Cystathionine b-lyase (EC 4.4.1.8), encoded by k141_336_89 or k141_388_30 or k141_582_68.
- L-Cysteine + O-Succinyl-L-homoserine => L-Cystathionine + H+ + Succinate in the cytosol. O-succinylhomoserine lyase (L-cysteine) (EC 2.5.1.48), encoded by k141_1194_30 or k141_388_30.
- Acetyl-CoA + L-Homoserine => O Acetyl L homoserine + Coenzyme A in the cytosol. Homoserine O trans acetylase (EC 2.3.1.31), encoded by k141_388_30 or k141_409_6.
- L-Homoserine + Succinyl-CoA => Coenzyme A + O-Succinyl-L-homoserine in the cytosol. Homoserine O-succinyltransferase (EC 2.3.1.46), encoded by k141_409_6.
- H2O + O-Succinyl-L-homoserine => 2-Oxobutanoate + H+ + Ammonium + Succinate in the cytosol. O succinylhomoserine lyase  elimination   reversible (EC 2.5.1.48, 4.2.99.9), encoded by k141_1194_30 or k141_388_30.

Genes: k141_1147_67, k141_350_170, k141_388_30, k141_1194_30, k141_388_203, k141_70_12, k141_336_89, k141_582_68, k141_668_66, k141_1194_155, k141_350_177, k141_409_6, k141_752_11, k141_524_25, k141_726_67, k141_534_71, k141_894_43, k141_336_140, k141_726_77, k141_524_18, k141_1147_68